KBase model GCF_000816345.1: Nicotinate and nicotinamide metabolism
Organism: Campylobacter volucris LMG 24379
8 reactions and 5 genes.
The model file names no subsystems; reactions are grouped by the subsystem or pathway that their identifiers have in BiGG, VMH, KEGG or MetaCyc, so a group may be only a fragment of its pathway.

1. Nicotinamide amidohydrolase (rxn00938_c0), EC 3.5.1.19, 3.5.1.4
   H2O + Nicotinamide → NH3 + Niacin  (cytosol)
   Genes: CVOL_RS00995

2. Nicotinate D-ribonucleotide:diphosphate phosphoribosyltransferase (rxn01265_c0), EC 2.4.2.11
   PPi + Nicotinate ribonucleotide ⇌ PRPP + Niacin  (cytosol)
   Genes: CVOL_RS05810

3. Nicotinate-nucleotide:pyrophosphate phosphoribosyltransferase (carboxylating) (rxn02402_c0), EC 2.4.2.19
   H+ + PRPP + Quinolinate → CO2 + PPi + Nicotinate ribonucleotide  (cytosol)

4. ATP:nicotinamide-nucleotide adenylyltransferase (rxn02155_c0), EC 2.7.7.1, 2.7.7.18
   ATP + Nicotinate ribonucleotide ⇌ PPi + Deamido-NAD  (cytosol)
   Genes: CVOL_RS02040

5. deamido-NAD+:ammonia ligase (AMP-forming) (rxn00138_c0), EC 6.3.1.5, 6.3.5.1
   ATP + NH3 + Deamido-NAD → NAD + PPi + AMP + 2 H+  (cytosol)
   Genes: CVOL_RS04380

6. ATP:NAD+ 2'-phosphotransferase (rxn00077_c0), EC 2.7.1.23
   ATP + NAD ⇌ NADP + ADP + H+  (cytosol)
   Genes: CVOL_RS03240

7. L-aspartate:NADP+ oxidoreductase (deaminating) (rxn05117_c0), EC 1.4.1.21
   NADP + L-Aspartate → NADPH + 2 H+ + Iminoaspartate  (cytosol)

8. glycerone phosphate:iminosuccinate alkyltransferase (cyclizing) (rxn02988_c0), EC 2.5.1.72
   Glycerone-phosphate + Iminoaspartate → 2 H2O + Phosphate + Quinolinate  (cytosol)

Genes: CVOL_RS00995, CVOL_RS02040, CVOL_RS05810, CVOL_RS03240, CVOL_RS04380